Male whole body metabolic reconstruction, Harvetta. (Digital-Metabolic-Twin-Centre/gpuGEM): Transport, biofluid (part 10 of 78)
Organism: Homo sapiens
19248 reactions and 3 genes.

2213. Exchange of Oxalate (Liver) (Liver_EX_oxa[bpL]_[bp])
   Oxalic acid [bp] => Oxalic acid [bpL]

2214. Exchange of Phenylacetate (Colon) (Colon_EX_pac[bpC]_[bp])
   Phenylacetic acid [bpC] => Phenylacetic acid [bp]

2215. Exchange of Phenylacetate (Liver) (Liver_EX_pac[bpL]_[bp])
   Phenylacetic acid [bp] => Phenylacetic acid [bpL]

2216. Exchange of Phenyl Lactate (Colon) (Colon_EX_phlac[bpC]_[bp])
   Phenyllactate [bpC] => Phenyllactate [bp]

2217. Exchange of Phenyl Lactate (Liver) (Liver_EX_phlac[bpL]_[bp])
   Phenyllactate [bp] => Phenyllactate [bpL]

2218. Exchange of Phosphate (Colon) (Colon_EX_pi[bpC]_[bp])
   Phosphate [bpC] => Phosphate [bp]

2219. Exchange of Propionate (Colon) (Colon_EX_ppa[bpC]_[bp])
   Propionic acid [bpC] => Propionic acid [bp]

2220. Exchange of Propionate (Liver) (Liver_EX_ppa[bpL]_[bp])
   Propionic acid [bp] => Propionic acid [bpL]

2221. Exchange of L-Prolinylglycine (Colon) (Colon_EX_progly[bpC]_[bp])
   L-Prolinylglycine [bpC] => L-Prolinylglycine [bp]

2222. Exchange of L-Prolinylglycine (Liver) (Liver_EX_progly[bpL]_[bp])
   L-Prolinylglycine [bp] => L-Prolinylglycine [bpL]

2223. Exchange of Prostaglandin F2Alpha (Colon) (Colon_EX_prostgf2[bpC]_[bp])
   Prostaglandin F2a [bpC] => Prostaglandin F2a [bp]

2224. Exchange of Prostaglandin F2Alpha (Liver) (Liver_EX_prostgf2[bpL]_[bp])
   Prostaglandin F2a [bp] => Prostaglandin F2a [bpL]

2225. Exchange of Prostaglandin I2 (Colon) (Colon_EX_prostgi2[bpC]_[bp])
   Prostaglandin I2 [bpC] => Prostaglandin I2 [bp]

2226. Exchange of Prostaglandin I2 (Liver) (Liver_EX_prostgi2[bpL]_[bp])
   Prostaglandin I2 [bp] => Prostaglandin I2 [bpL]

2227. Exchange of UbiquinoneExchange of Ubiquinol (Colon) (Colon_EX_q10[bpC]_[bp])
   Ubiquinone-1 [bpC] => Ubiquinone-1 [bp]

2228. Exchange of Ribose (Colon) (Colon_EX_rib_D[bpC]_[bp])
   D-Ribose [bpC] => D-Ribose [bp]

2229. Exchange of Riboflavin (Colon) (Colon_EX_ribflv[bpC]_[bp])
   Riboflavin [bpC] => Riboflavin [bp]

2230. Exchange of Sulfocysteine (Colon) (Colon_EX_sfcys[bpC]_[bp])
   Cysteine-S-sulfate [bpC] => Cysteine-S-sulfate [bp]

2231. Exchange of Sphinganine (Colon) (Colon_EX_sphgn[bpC]_[bp])
   Sphinganine [bpC] => Sphinganine [bp]

2232. Exchange of Sphinganine (Liver) (Liver_EX_sphgn[bpL]_[bp])
   Sphinganine [bp] => Sphinganine [bpL]

2233. Exchange of Sphingosine (Colon) (Colon_EX_sphings[bpC]_[bp])
   Sphingosine [bpC] => Sphingosine [bp]

2234. Exchange of Sphingosine (Liver) (Liver_EX_sphings[bpL]_[bp])
   Sphingosine [bp] => Sphingosine [bpL]

2235. Exchange of Spermidine (Colon) (Colon_EX_spmd[bpC]_[bp])
   Spermidine [bpC] => Spermidine [bp]

2236. Exchange of Taurine (Colon) (Colon_EX_taur[bpC]_[bp])
   Taurine [bpC] => Taurine [bp]

2237. Exchange of 5,6,7,8-Tetrahydrobiopterin (Colon) (Colon_EX_thbpt[bpC]_[bp])
   Tetrahydrobiopterin [bpC] => Tetrahydrobiopterin [bp]

2238. Exchange of 5,6,7,8-Tetrahydrobiopterin (Liver) (Liver_EX_thbpt[bpL]_[bp])
   Tetrahydrobiopterin [bp] => Tetrahydrobiopterin [bpL]

2239. Exchange of Thiamin MonophosphateExchange of Thiamin TriphosphateExchange of Thiamin (Colon) (Colon_EX_thm[bpC]_[bp])
   Thiamine [bpC] => Thiamine [bp]

2240. Exchange of L-Threonine (Colon) (Colon_EX_thr_L[bpC]_[bp])
   L-Threonine [bpC] => L-Threonine [bp]

2241. Exchange of Trehalose (Colon) (Colon_EX_tre[bpC]_[bp])
   Trehalose [bpC] => Trehalose [bp]

2242. Exchange of Trehalose (Liver) (Liver_EX_tre[bpL]_[bp])
   Trehalose [bp] => Trehalose [bpL]

2243. Exchange of Testosterone Sulfate (Colon) (Colon_EX_tststerones[bpC]_[bp])
   Testosterone sulfate [bpC] => Testosterone sulfate [bp]

2244. Exchange of Testosterone Sulfate (Liver) (Liver_EX_tststerones[bpL]_[bp])
   Testosterone sulfate [bp] => Testosterone sulfate [bpL]

2245. Exchange of Thiosulfate (Colon) (Colon_EX_tsul[bpC]_[bp])
   Thiosulfate [bpC] => Thiosulfate [bp]

2246. Exchange of Thiosulfate (Liver) (Liver_EX_tsul[bpL]_[bp])
   Thiosulfate [bp] => Thiosulfate [bpL]

2247. Exchange of Tetradecanoate (N-C14:0) (Colon) (Colon_EX_ttdca[bpC]_[bp])
   Myristic acid [bpC] => Myristic acid [bp]

2248. Exchange of Tetradecanoate (N-C14:0) (Liver) (Liver_EX_ttdca[bpL]_[bp])
   Myristic acid [bp] => Myristic acid [bpL]

2249. Exchange of Tetradecenoate (N-C14:1) (Colon) (Colon_EX_ttdcea[bpC]_[bp])
   9E-Tetradecenoic Acid (N-C14:1) [bpC] => 9E-Tetradecenoic Acid (N-C14:1) [bp]

2250. Exchange of Tetradecenoate (N-C14:1) (Liver) (Liver_EX_ttdcea[bpL]_[bp])
   9E-Tetradecenoic Acid (N-C14:1) [bp] => 9E-Tetradecenoic Acid (N-C14:1) [bpL]

2251. Exchange of Tetradecanoyl Carnitine (Colon) (Colon_EX_ttdcrn[bpC]_[bp])
   Tetradecenoylcarnitine [bpC] => Tetradecenoylcarnitine [bp]

2252. Exchange of Tetradecanoyl Carnitine (Liver) (Liver_EX_ttdcrn[bpL]_[bp])
   Tetradecenoylcarnitine [bp] => Tetradecenoylcarnitine [bpL]

2253. Exchange of Thromboxane A2 (Colon) (Colon_EX_txa2[bpC]_[bp])
   Thromboxane A2 [bpC] => Thromboxane A2 [bp]

2254. Exchange of Thromboxane A2 (Liver) (Liver_EX_txa2[bpL]_[bp])
   Thromboxane A2 [bp] => Thromboxane A2 [bpL]

2255. Exchange of Urea (Colon) (Colon_EX_urea[bpC]_[bp])
   Urea [bpC] => Urea [bp]

2256. Exchange of W-Hydroxyl Arachidonic Acid (Colon) (Colon_EX_wharachd[bpC]_[bp])
   20-Hydroxyeicosatetraenoic acid [bpC] => 20-Hydroxyeicosatetraenoic acid [bp]

2257. Exchange of W-Hydroxyl Arachidonic Acid (Liver) (Liver_EX_wharachd[bpL]_[bp])
   20-Hydroxyeicosatetraenoic acid [bp] => 20-Hydroxyeicosatetraenoic acid [bpL]

2258. Exchange of Xanthine (Colon) (Colon_EX_xan[bpC]_[bp])
   Xanthine [bpC] => Xanthine [bp]

2259. Exchange of Xanthine (Liver) (Liver_EX_xan[bpL]_[bp])
   Xanthine [bp] => Xanthine [bpL]

2260. Exchange of Cholesterol Ester (from FullR2) (Colon) (Colon_EX_xolest2_hs[bpC]_[bp])
   Cholesterol Ester [bpC] => Cholesterol Ester [bp]

2261. Exchange of Cholesterol Ester (Colon) (Colon_EX_xolest_hs[bpC]_[bp])
   Cholesterol Ester [bpC] => Cholesterol Ester [bp]

2262. Exchange of Cholesterol Ester (Liver) (Liver_EX_xolest_hs[bpL]_[bp])
   Cholesterol Ester [bp] => Cholesterol Ester [bpL]

2263. Exchange of 7-Alpha, 24(S)-Dihydroxycholesterol (Colon) (Colon_EX_xoltri24[bpC]_[bp])
   "(24S)-7Alpha,24-Dihydroxycholesterol" [bpC] => "(24S)-7Alpha,24-Dihydroxycholesterol" [bp]

2264. Exchange of 7-Alpha, 24(S)-Dihydroxycholesterol (Liver) (Liver_EX_xoltri24[bpL]_[bp])
   "(24S)-7Alpha,24-Dihydroxycholesterol" [bp] => "(24S)-7Alpha,24-Dihydroxycholesterol" [bpL]

2265. Exchange of 7-Alpha, 25-Dihydroxycholesterol (Colon) (Colon_EX_xoltri25[bpC]_[bp])
   "7-a,25-Dihydroxycholesterol" [bpC] => "7-a,25-Dihydroxycholesterol" [bp]

2266. Exchange of 7-Alpha, 25-Dihydroxycholesterol (Liver) (Liver_EX_xoltri25[bpL]_[bp])
   "7-a,25-Dihydroxycholesterol" [bp] => "7-a,25-Dihydroxycholesterol" [bpL]

2267. Exchange of D-Xylose (Colon) (Colon_EX_xyl_D[bpC]_[bp])
   D-Xylose [bpC] => D-Xylose [bp]

2268. Exchange of D-Xylose (Liver) (Liver_EX_xyl_D[bpL]_[bp])
   D-Xylose [bp] => D-Xylose [bpL]

2269. Exchange of Superoxide Anion (frombloodto[e] (Colon_EX_o2s(e)_[bc])
   Superoxide [extracellular space] => Superoxide [bc]

2270. Exchange of Flavin Adenine Dinucleotide Oxidized (frombloodto[e] (Colon_EX_fad(e)_[bc])
   FAD [bc] => FAD [extracellular space]

2271. Exchange of Carbon Dioxide (frombloodto[e] (Colon_EX_co2(e)_[bc])
   CO2 [extracellular space] => CO2 [bc] Closed in the default model.

2272. Exchange of Water (frombloodto[e] (Colon_EX_h2o(e)_[bc])
   H2O [bc] => H2O [extracellular space]

2273. Exchange of Sodium (frombloodto[e] (Colon_EX_na1(e)_[bc])
   Sodium [bc] => Sodium [extracellular space]

2274. Exchange of Oxugen (frombloodto[e] (Colon_EX_o2(e)_[bc])
   Oxygen [bc] => Oxygen [extracellular space]

2275. Exchange of Diglyceride (SI) (SI_EX_dag_hs[lu]_[luSI])
   Diglyceride [lu] => Diglyceride [luSI]

2276. Exchange of Diglyceride (SI) (SI_EX_dag_hs[luSI]_[luLI])
   Diglyceride [luSI] => Diglyceride [luLI]

2277. Exchange of Diglyceride (LI) (LI_EX_dag_hs[luLI]_[fe])
   Diglyceride [luLI] => Diglyceride [fe]

2278. Exchange of Flavin Adenine Dinucleotide Oxidized (SI) (SI_EX_fad[lu]_[luSI])
   FAD [lu] => FAD [luSI]

2279. Exchange of Hydrogen Peroxide (SI) (SI_EX_h2o2[lu]_[luSI])
   Hydrogen peroxide [lu] => Hydrogen peroxide [luSI]

2280. Exchange of PpiExchange of Propionyl-Glycine (SI) (SI_EX_ppi[lu]_[luSI])
   Pyrophosphate [lu] => Pyrophosphate [luSI]

2281. Exchange of UbiquinoneExchange of Ubiquinol (SI) (SI_EX_q10[lu]_[luSI])
   Ubiquinone-1 [lu] => Ubiquinone-1 [luSI]

2282. EX_AMP(luSI) (from[luSI] toLumenLargeIntestine) (SI_EX_AMP[luSI]_[luLI])
   AMP [luSI] => AMP [luLI]

2283. Exchange of Sodium (SI) (SI_EX_na1[luSI]_[luLI])
   Sodium [luSI] => Sodium [luLI]

2284. Exchange of Superoxide AnionExchange of Oxugen (SI) (SI_EX_o2[luSI]_[luLI])
   Oxygen [luSI] => Oxygen [luLI]

2285. Exchange of PpiExchange of Propionyl-Glycine (SI) (SI_EX_ppi[luSI]_[luLI])
   Pyrophosphate [luSI] => Pyrophosphate [luLI]

2286. Exchange of Hydrogen Peroxide (SI) (SI_EX_h2o2[luSI]_[luLI])
   Hydrogen peroxide [luSI] => Hydrogen peroxide [luLI]

2287. Exchange of Carbon Dioxide (LI) (LI_EX_co2[luLI]_[fe])
   CO2 [luLI] => CO2 [fe]

2288. Exchange of Hydrogen PeroxideExchange of Water (LI) (LI_EX_h2o[luLI]_[fe])
   H2O [luLI] => H2O [fe]

2289. Exchange of Sodium (LI) (LI_EX_na1[luLI]_[fe])
   Sodium [luLI] => Sodium [fe]

2290. Exchange of Ammonia (LI) (LI_EX_nh4[luLI]_[fe])
   Ammonia [luLI] => Ammonia [fe]

2291. Exchange of Superoxide AnionExchange of Oxugen (LI) (LI_EX_o2[luLI]_[fe])
   Oxygen [luLI] => Oxygen [fe]

2292. Exchange of Phosphate (LI) (LI_EX_pi[luLI]_[fe])
   Phosphate [luLI] => Phosphate [fe]

2293. Exchange of PpiExchange of Propionyl-Glycine (LI) (LI_EX_ppi[luLI]_[fe])
   Pyrophosphate [luLI] => Pyrophosphate [fe]

2294. 2-Hydroxyphenylacetate (Liver) (Liver_EX_2hyoxplac[bdL]_[bd])
   Ortho-Hydroxyphenylacetic acid [bdL] => Ortho-Hydroxyphenylacetic acid [bd]

2295. 2-Hydroxyphenylacetate (BileDuct) (BileDuct_EX_2hyoxplac[bd]_[luSI])
   Ortho-Hydroxyphenylacetic acid [bd] => Ortho-Hydroxyphenylacetic acid [luSI] Closed in the default model.

2296. 2-Hydroxyphenylacetate (SI) (SI_EX_2hyoxplac[luSI]_[luLI])
   Ortho-Hydroxyphenylacetic acid [luSI] => Ortho-Hydroxyphenylacetic acid [luLI]

2297. 2-Hydroxyphenylacetate (LI) (LI_EX_2hyoxplac[luLI]_[fe])
   Ortho-Hydroxyphenylacetic acid [luLI] => Ortho-Hydroxyphenylacetic acid [fe]

2298. Exchange of 34Dhpha (Liver) (Liver_EX_34dhpha[bdL]_[bd])
   "3,4-Dihydroxybenzeneacetic acid" [bdL] => "3,4-Dihydroxybenzeneacetic acid" [bd]

2299. Exchange of 34Dhpha (BileDuct) (BileDuct_EX_34dhpha[bd]_[luSI])
   "3,4-Dihydroxybenzeneacetic acid" [bd] => "3,4-Dihydroxybenzeneacetic acid" [luSI] Closed in the default model.

2300. Exchange of 34Dhpha (SI) (SI_EX_34dhpha[luSI]_[luLI])
   "3,4-Dihydroxybenzeneacetic acid" [luSI] => "3,4-Dihydroxybenzeneacetic acid" [luLI]

2301. Exchange of 34Dhpha (LI) (LI_EX_34dhpha[luLI]_[fe])
   "3,4-Dihydroxybenzeneacetic acid" [luLI] => "3,4-Dihydroxybenzeneacetic acid" [fe]

2302. Exchange of 3-Hydroxy Butyryl Carnitine (Liver) (Liver_EX_3bcrn[bdL]_[bd])
   3-Hydroxy Butyryl Carnitine [bdL] => 3-Hydroxy Butyryl Carnitine [bd]

2303. Exchange of 3-Hydroxy Butyryl Carnitine (Gall) (Gall_EX_3bcrn[bdG]_[bd])
   3-Hydroxy Butyryl Carnitine [bdG] <=> 3-Hydroxy Butyryl Carnitine [bd]

2304. Exchange of 3-Hydroxy Butyryl Carnitine (BileDuct) (BileDuct_EX_3bcrn[bd]_[luSI])
   3-Hydroxy Butyryl Carnitine [bd] => 3-Hydroxy Butyryl Carnitine [luSI] Closed in the default model.

2305. Exchange of 3-Hydroxy Butyryl Carnitine (SI) (SI_EX_3bcrn[luSI]_[luLI])
   3-Hydroxy Butyryl Carnitine [luSI] => 3-Hydroxy Butyryl Carnitine [luLI]

2306. Exchange of 3-Hydroxy Butyryl Carnitine (LI) (LI_EX_3bcrn[luLI]_[fe])
   3-Hydroxy Butyryl Carnitine [luLI] => 3-Hydroxy Butyryl Carnitine [fe]

2307. Exchange of 3-Hydroxydodecanoyl Carnitine (Liver) (Liver_EX_3ddcrn[bdL]_[bd])
   3-Hydroxydodecanoylcarnitine [bdL] => 3-Hydroxydodecanoylcarnitine [bd]

2308. Exchange of 3-Hydroxydodecanoyl Carnitine (BileDuct) (BileDuct_EX_3ddcrn[bd]_[luSI])
   3-Hydroxydodecanoylcarnitine [bd] => 3-Hydroxydodecanoylcarnitine [luSI] Closed in the default model.

2309. Exchange of 3-Hydroxydodecanoyl Carnitine (SI) (SI_EX_3ddcrn[luSI]_[luLI])
   3-Hydroxydodecanoylcarnitine [luSI] => 3-Hydroxydodecanoylcarnitine [luLI]

2310. Exchange of 3-Hydroxydodecanoyl Carnitine (LI) (LI_EX_3ddcrn[luLI]_[fe])
   3-Hydroxydodecanoylcarnitine [luLI] => 3-Hydroxydodecanoylcarnitine [fe]

2311. Exchange of 3-Hydroxydecanoyl Carnitine (Liver) (Liver_EX_3deccrn[bdL]_[bd])
   3-Hydroxydecanoylcarnitine [bdL] => 3-Hydroxydecanoylcarnitine [bd]

2312. Exchange of 3-Hydroxydecanoyl Carnitine (BileDuct) (BileDuct_EX_3deccrn[bd]_[luSI])
   3-Hydroxydecanoylcarnitine [bd] => 3-Hydroxydecanoylcarnitine [luSI] Closed in the default model.

2313. Exchange of 3-Hydroxydecanoyl Carnitine (SI) (SI_EX_3deccrn[luSI]_[luLI])
   3-Hydroxydecanoylcarnitine [luSI] => 3-Hydroxydecanoylcarnitine [luLI]

2314. Exchange of 3-Hydroxydecanoyl Carnitine (LI) (LI_EX_3deccrn[luLI]_[fe])
   3-Hydroxydecanoylcarnitine [luLI] => 3-Hydroxydecanoylcarnitine [fe]

2315. Exchange of 3-Hydroxyhexadecenoyl Carnitine (Liver) (Liver_EX_3hdececrn[bdL]_[bd])
   3-Hydroxyhexadecenoylcarnitine [bdL] => 3-Hydroxyhexadecenoylcarnitine [bd]

2316. Exchange of 3-Hydroxyhexadecenoyl Carnitine (BileDuct) (BileDuct_EX_3hdececrn[bd]_[luSI])
   3-Hydroxyhexadecenoylcarnitine [bd] => 3-Hydroxyhexadecenoylcarnitine [luSI] Closed in the default model.

2317. Exchange of 3-Hydroxyhexadecenoyl Carnitine (SI) (SI_EX_3hdececrn[luSI]_[luLI])
   3-Hydroxyhexadecenoylcarnitine [luSI] => 3-Hydroxyhexadecenoylcarnitine [luLI]

2318. Exchange of 3-Hydroxyhexadecenoyl Carnitine (LI) (LI_EX_3hdececrn[luLI]_[fe])
   3-Hydroxyhexadecenoylcarnitine [luLI] => 3-Hydroxyhexadecenoylcarnitine [fe]

2319. Exchange of 3-Hydroxyhexadecanoyl Carnitine (Liver) (Liver_EX_3hexdcrn[bdL]_[bd])
   3-Hydroxyhexadecanoylcarnitine [bdL] => 3-Hydroxyhexadecanoylcarnitine [bd]

2320. Exchange of 3-Hydroxyhexadecanoyl Carnitine (BileDuct) (BileDuct_EX_3hexdcrn[bd]_[luSI])
   3-Hydroxyhexadecanoylcarnitine [bd] => 3-Hydroxyhexadecanoylcarnitine [luSI] Closed in the default model.

2321. Exchange of 3-Hydroxyhexadecanoyl Carnitine (SI) (SI_EX_3hexdcrn[luSI]_[luLI])
   3-Hydroxyhexadecanoylcarnitine [luSI] => 3-Hydroxyhexadecanoylcarnitine [luLI]

2322. Exchange of 3-Hydroxyhexadecanoyl Carnitine (LI) (LI_EX_3hexdcrn[luLI]_[fe])
   3-Hydroxyhexadecanoylcarnitine [luLI] => 3-Hydroxyhexadecanoylcarnitine [fe]

2323. Exchange of 3- (3-Hydroxy-Phenyl)Propionate Hydroxy Derivative GlucuronideExchange of 3- (3-Hydroxy-Phenyl)Propionate (Liver) (Liver_EX_3hpppn[bdL]_[bd])
   3-(3-Hydroxy-Phenyl)Propionate [bdL] => 3-(3-Hydroxy-Phenyl)Propionate [bd]

2324. Exchange of 3- (3-Hydroxy-Phenyl)Propionate Hydroxy Derivative GlucuronideExchange of 3- (3-Hydroxy-Phenyl)Propionate (BileDuct) (BileDuct_EX_3hpppn[bd]_[luSI])
   3-(3-Hydroxy-Phenyl)Propionate [bd] => 3-(3-Hydroxy-Phenyl)Propionate [luSI] Closed in the default model.

2325. Exchange of 3- (3-Hydroxy-Phenyl)Propionate Hydroxy Derivative GlucuronideExchange of 3- (3-Hydroxy-Phenyl)Propionate (SI) (SI_EX_3hpppn[luSI]_[luLI])
   3-(3-Hydroxy-Phenyl)Propionate [luSI] => 3-(3-Hydroxy-Phenyl)Propionate [luLI]

2326. Exchange of 3- (3-Hydroxy-Phenyl)Propionate Hydroxy Derivative GlucuronideExchange of 3- (3-Hydroxy-Phenyl)Propionate (LI) (LI_EX_3hpppn[luLI]_[fe])
   3-(3-Hydroxy-Phenyl)Propionate [luLI] => 3-(3-Hydroxy-Phenyl)Propionate [fe]

2327. Exchange of 3-Hydroxy-Isovaleryl Carnitine (Liver) (Liver_EX_3ivcrn[bdL]_[bd])
   3-Hydroxy-Isovaleryl Carnitine [bdL] => 3-Hydroxy-Isovaleryl Carnitine [bd]

2328. Exchange of 3-Hydroxy-Isovaleryl Carnitine (BileDuct) (BileDuct_EX_3ivcrn[bd]_[luSI])
   3-Hydroxy-Isovaleryl Carnitine [bd] => 3-Hydroxy-Isovaleryl Carnitine [luSI] Closed in the default model.

2329. Exchange of 3-Hydroxy-Isovaleryl Carnitine (SI) (SI_EX_3ivcrn[luSI]_[luLI])
   3-Hydroxy-Isovaleryl Carnitine [luSI] => 3-Hydroxy-Isovaleryl Carnitine [luLI]

2330. Exchange of 3-Hydroxy-Isovaleryl Carnitine (LI) (LI_EX_3ivcrn[luLI]_[fe])
   3-Hydroxy-Isovaleryl Carnitine [luLI] => 3-Hydroxy-Isovaleryl Carnitine [fe]

2331. Exchange of 3-Hydroxyoctadecadienoyl Carnitine (Liver) (Liver_EX_3octdec2crn[bdL]_[bd])
   3-Hydroxyoctadecadienoylcarnitine [bdL] => 3-Hydroxyoctadecadienoylcarnitine [bd]

2332. Exchange of 3-Hydroxyoctadecadienoyl Carnitine (BileDuct) (BileDuct_EX_3octdec2crn[bd]_[luSI])
   3-Hydroxyoctadecadienoylcarnitine [bd] => 3-Hydroxyoctadecadienoylcarnitine [luSI] Closed in the default model.

2333. Exchange of 3-Hydroxyoctadecadienoyl Carnitine (SI) (SI_EX_3octdec2crn[luSI]_[luLI])
   3-Hydroxyoctadecadienoylcarnitine [luSI] => 3-Hydroxyoctadecadienoylcarnitine [luLI]

2334. Exchange of 3-Hydroxyoctadecadienoyl Carnitine (LI) (LI_EX_3octdec2crn[luLI]_[fe])
   3-Hydroxyoctadecadienoylcarnitine [luLI] => 3-Hydroxyoctadecadienoylcarnitine [fe]

2335. Exchange of 3-Hydroxyoctadecanoyl Carnitine (Liver) (Liver_EX_3octdeccrn[bdL]_[bd])
   3-Hydroxyoctadecanoyl Carnitine [bdL] => 3-Hydroxyoctadecanoyl Carnitine [bd]

2336. Exchange of 3-Hydroxyoctadecanoyl Carnitine (BileDuct) (BileDuct_EX_3octdeccrn[bd]_[luSI])
   3-Hydroxyoctadecanoyl Carnitine [bd] => 3-Hydroxyoctadecanoyl Carnitine [luSI] Closed in the default model.

2337. Exchange of 3-Hydroxyoctadecanoyl Carnitine (SI) (SI_EX_3octdeccrn[luSI]_[luLI])
   3-Hydroxyoctadecanoyl Carnitine [luSI] => 3-Hydroxyoctadecanoyl Carnitine [luLI]

2338. Exchange of 3-Hydroxyoctadecanoyl Carnitine (LI) (LI_EX_3octdeccrn[luLI]_[fe])
   3-Hydroxyoctadecanoyl Carnitine [luLI] => 3-Hydroxyoctadecanoyl Carnitine [fe]

2339. Exchange of 3-Hydroxy-Tetradecanoyl Carnitine (Liver) (Liver_EX_3tdcrn[bdL]_[bd])
   3-Hydroxy-Tetradecanoyl Carnitine [bdL] => 3-Hydroxy-Tetradecanoyl Carnitine [bd]

2340. Exchange of 3-Hydroxy-Tetradecanoyl Carnitine (BileDuct) (BileDuct_EX_3tdcrn[bd]_[luSI])
   3-Hydroxy-Tetradecanoyl Carnitine [bd] => 3-Hydroxy-Tetradecanoyl Carnitine [luSI] Closed in the default model.

2341. Exchange of 3-Hydroxy-Tetradecanoyl Carnitine (SI) (SI_EX_3tdcrn[luSI]_[luLI])
   3-Hydroxy-Tetradecanoyl Carnitine [luSI] => 3-Hydroxy-Tetradecanoyl Carnitine [luLI]

2342. Exchange of 3-Hydroxy-Tetradecanoyl Carnitine (LI) (LI_EX_3tdcrn[luLI]_[fe])
   3-Hydroxy-Tetradecanoyl Carnitine [luLI] => 3-Hydroxy-Tetradecanoyl Carnitine [fe]

2343. Exchange of 3-Hydroxy Tetradecenoyl-7-Carnitine (Liver) (Liver_EX_3tetd7ecoacrn[bdL]_[bd])
   3-Hydroxy Tetradecenoyl-7-Carnitine [bdL] => 3-Hydroxy Tetradecenoyl-7-Carnitine [bd]

2344. Exchange of 3-Hydroxy Tetradecenoyl-7-Carnitine (BileDuct) (BileDuct_EX_3tetd7ecoacrn[bd]_[luSI])
   3-Hydroxy Tetradecenoyl-7-Carnitine [bd] => 3-Hydroxy Tetradecenoyl-7-Carnitine [luSI] Closed in the default model.

2345. Exchange of 3-Hydroxy Tetradecenoyl-7-Carnitine (SI) (SI_EX_3tetd7ecoacrn[luSI]_[luLI])
   3-Hydroxy Tetradecenoyl-7-Carnitine [luSI] => 3-Hydroxy Tetradecenoyl-7-Carnitine [luLI]

2346. Exchange of 3-Hydroxy Tetradecenoyl-7-Carnitine (LI) (LI_EX_3tetd7ecoacrn[luLI]_[fe])
   3-Hydroxy Tetradecenoyl-7-Carnitine [luLI] => 3-Hydroxy Tetradecenoyl-7-Carnitine [fe]

2347. Exchange of 3-Hydroxy Trans7, 10-Hexadecadienoyl Carnitine (Liver) (Liver_EX_3thexddcoacrn[bdL]_[bd])
   "3-Hydroxy Trans7,10-Hexadecadienoyl Carnitine" [bdL] => "3-Hydroxy Trans7,10-Hexadecadienoyl Carnitine" [bd]

2348. Exchange of 3-Hydroxy Trans7, 10-Hexadecadienoyl Carnitine (BileDuct) (BileDuct_EX_3thexddcoacrn[bd]_[luSI])
   "3-Hydroxy Trans7,10-Hexadecadienoyl Carnitine" [bd] => "3-Hydroxy Trans7,10-Hexadecadienoyl Carnitine" [luSI] Closed in the default model.

2349. Exchange of 3-Hydroxy Trans7, 10-Hexadecadienoyl Carnitine (SI) (SI_EX_3thexddcoacrn[luSI]_[luLI])
   "3-Hydroxy Trans7,10-Hexadecadienoyl Carnitine" [luSI] => "3-Hydroxy Trans7,10-Hexadecadienoyl Carnitine" [luLI]

2350. Exchange of 3-Hydroxy Trans7, 10-Hexadecadienoyl Carnitine (LI) (LI_EX_3thexddcoacrn[luLI]_[fe])
   "3-Hydroxy Trans7,10-Hexadecadienoyl Carnitine" [luLI] => "3-Hydroxy Trans7,10-Hexadecadienoyl Carnitine" [fe]

2351. Exchange of 3-Hydroxy Trans5, 8Tetradecadienoyl Carnitine (Liver) (Liver_EX_3ttetddcoacrn[bdL]_[bd])
   "3-Hydroxy Trans5,8Tetradecadienoyl Carnitine" [bdL] => "3-Hydroxy Trans5,8Tetradecadienoyl Carnitine" [bd]

2352. Exchange of 3-Hydroxy Trans5, 8Tetradecadienoyl Carnitine (BileDuct) (BileDuct_EX_3ttetddcoacrn[bd]_[luSI])
   "3-Hydroxy Trans5,8Tetradecadienoyl Carnitine" [bd] => "3-Hydroxy Trans5,8Tetradecadienoyl Carnitine" [luSI] Closed in the default model.

2353. Exchange of 3-Hydroxy Trans5, 8Tetradecadienoyl Carnitine (SI) (SI_EX_3ttetddcoacrn[luSI]_[luLI])
   "3-Hydroxy Trans5,8Tetradecadienoyl Carnitine" [luSI] => "3-Hydroxy Trans5,8Tetradecadienoyl Carnitine" [luLI]

2354. Exchange of 3-Hydroxy Trans5, 8Tetradecadienoyl Carnitine (LI) (LI_EX_3ttetddcoacrn[luLI]_[fe])
   "3-Hydroxy Trans5,8Tetradecadienoyl Carnitine" [luLI] => "3-Hydroxy Trans5,8Tetradecadienoyl Carnitine" [fe]

2355. Exchange of 3-Hydroxy Trans5, 8Tetradecadienoyl Carnitine (Gall) (Gall_EX_3ttetddcoacrn[bdG]_[bd])
   "3-Hydroxy Trans5,8Tetradecadienoyl Carnitine" [bdG] <=> "3-Hydroxy Trans5,8Tetradecadienoyl Carnitine" [bd]

2356. Exchange of 4-Hydroxybenzoate (Liver) (Liver_EX_4hbz[bdL]_[bd])
   4-Hydroxybenzoic acid [bdL] => 4-Hydroxybenzoic acid [bd]

2357. Exchange of 4-Hydroxybenzoate (BileDuct) (BileDuct_EX_4hbz[bd]_[luSI])
   4-Hydroxybenzoic acid [bd] => 4-Hydroxybenzoic acid [luSI] Closed in the default model.

2358. Exchange of 4-Hydroxybenzoate (SI) (SI_EX_4hbz[luSI]_[luLI])
   4-Hydroxybenzoic acid [luSI] => 4-Hydroxybenzoic acid [luLI]

2359. Exchange of 4-Hydroxybenzoate (LI) (LI_EX_4hbz[luLI]_[fe])
   4-Hydroxybenzoic acid [luLI] => 4-Hydroxybenzoic acid [fe]

2360. Exchange of Tauroursodeoxycholate (Liver) (Liver_EX_HC02195[bdL]_[bd])
   Tauroursodeoxycholate [bdL] => Tauroursodeoxycholate [bd]

2361. Exchange of Tauroursodeoxycholate (Gall) (Gall_EX_HC02195[bdG]_[bd])
   Tauroursodeoxycholate [bdG] <=> Tauroursodeoxycholate [bd]

2362. Exchange of Tauroursodeoxycholate (BileDuct) (BileDuct_EX_HC02195[bd]_[luSI])
   Tauroursodeoxycholate [bd] => Tauroursodeoxycholate [luSI] Closed in the default model.

2363. Exchange of Tauroursodeoxycholate (SI) (SI_EX_HC02195[luSI]_[luLI])
   Tauroursodeoxycholate [luSI] => Tauroursodeoxycholate [luLI]

2364. Exchange of Tauroursodeoxycholate (LI) (LI_EX_HC02195[luLI]_[fe])
   Tauroursodeoxycholate [luLI] => Tauroursodeoxycholate [fe]

2365. Exchange of Glycoursodeoxycholate (Liver) (Liver_EX_HC02196[bdL]_[bd])
   Glycoursodeoxycholic acid [bdL] => Glycoursodeoxycholic acid [bd]

2366. Exchange of Glycoursodeoxycholate (Gall) (Gall_EX_HC02196[bdG]_[bd])
   Glycoursodeoxycholic acid [bdG] <=> Glycoursodeoxycholic acid [bd]

2367. Exchange of Glycoursodeoxycholate (BileDuct) (BileDuct_EX_HC02196[bd]_[luSI])
   Glycoursodeoxycholic acid [bd] => Glycoursodeoxycholic acid [luSI] Closed in the default model.

2368. Exchange of Glycoursodeoxycholate (SI) (SI_EX_HC02196[luSI]_[luLI])
   Glycoursodeoxycholic acid [luSI] => Glycoursodeoxycholic acid [luLI]

2369. Exchange of Glycoursodeoxycholate (LI) (LI_EX_HC02196[luLI]_[fe])
   Glycoursodeoxycholic acid [luLI] => Glycoursodeoxycholic acid [fe]

2370. Exchange of Sulfochenodeoxycholate (Liver) (Liver_EX_HC02220[bdL]_[bd])
   Sulfochenodeoxycholate [bdL] => Sulfochenodeoxycholate [bd]

2371. Exchange of Sulfochenodeoxycholate (Gall) (Gall_EX_HC02220[bdG]_[bd])
   Sulfochenodeoxycholate [bdG] <=> Sulfochenodeoxycholate [bd]

2372. Exchange of Sulfochenodeoxycholate (BileDuct) (BileDuct_EX_HC02220[bd]_[luSI])
   Sulfochenodeoxycholate [bd] => Sulfochenodeoxycholate [luSI] Closed in the default model.

2373. Exchange of Sulfochenodeoxycholate (SI) (SI_EX_HC02220[luSI]_[luLI])
   Sulfochenodeoxycholate [luSI] => Sulfochenodeoxycholate [luLI]

2374. Exchange of Sulfochenodeoxycholate (LI) (LI_EX_HC02220[luLI]_[fe])
   Sulfochenodeoxycholate [luLI] => Sulfochenodeoxycholate [fe]

2375. Exchange of L-CystineExchnage for L-Cysteate (Liver) (Liver_EX_Lcyst[bdL]_[bd])
   Cysteic acid [bdL] => Cysteic acid [bd]

2376. Exchange of L-CystineExchnage for L-Cysteate (BileDuct) (BileDuct_EX_Lcyst[bd]_[luSI])
   Cysteic acid [bd] => Cysteic acid [luSI] Closed in the default model.

2377. Exchange of L-CystineExchnage for L-Cysteate (SI) (SI_EX_Lcyst[luSI]_[luLI])
   Cysteic acid [luSI] => Cysteic acid [luLI]

2378. Exchange of L-CystineExchnage for L-Cysteate (LI) (LI_EX_Lcyst[luLI]_[fe])
   Cysteic acid [luLI] => Cysteic acid [fe]

2379. Exchange of R TotalExchange of R Total 2 PositionExchange of R Total 3 Position (Liver) (Liver_EX_Rtotal[bdL]_[bd])
   R Total [bdL] => R Total [bd]

2380. Exchange of R TotalExchange of R Total 2 PositionExchange of R Total 3 Position (BileDuct) (BileDuct_EX_Rtotal[bd]_[luSI])
   R Total [bd] => R Total [luSI]

2381. Exchange of R TotalExchange of R Total 2 PositionExchange of R Total 3 Position (SI) (SI_EX_Rtotal[luSI]_[luLI])
   R Total [luSI] => R Total [luLI]

2382. Exchange of R TotalExchange of R Total 2 PositionExchange of R Total 3 Position (LI) (LI_EX_Rtotal[luLI]_[fe])
   R Total [luLI] => R Total [fe]

2383. Exchange of R Total 2 Position (Liver) (Liver_EX_Rtotal2[bdL]_[bd])
   R Total 2 Position [bdL] => R Total 2 Position [bd]

2384. Exchange of R Total 2 Position (Gall) (Gall_EX_Rtotal2[bdG]_[bd])
   R Total 2 Position [bdG] <=> R Total 2 Position [bd]

2385. Exchange of R Total 2 Position (BileDuct) (BileDuct_EX_Rtotal2[bd]_[luSI])
   R Total 2 Position [bd] => R Total 2 Position [luSI]

2386. Exchange of R Total 2 Position (SI) (SI_EX_Rtotal2[luSI]_[luLI])
   R Total 2 Position [luSI] => R Total 2 Position [luLI]

2387. Exchange of R Total 2 Position (LI) (LI_EX_Rtotal2[luLI]_[fe])
   R Total 2 Position [luLI] => R Total 2 Position [fe]

2388. Exchange of Type Iiia GlycolipidExchange of Type IiiabExchange of N-Acetylgalactosamine (Liver) (Liver_EX_acgal[bdL]_[bd])
   N-Acetylgalactosamine [bdL] => N-Acetylgalactosamine [bd]

2389. Exchange of Type Iiia GlycolipidExchange of Type IiiabExchange of N-Acetylgalactosamine (BileDuct) (BileDuct_EX_acgal[bd]_[luSI])
   N-Acetylgalactosamine [bd] => N-Acetylgalactosamine [luSI] Closed in the default model.

2390. Exchange of Type Iiia GlycolipidExchange of Type IiiabExchange of N-Acetylgalactosamine (SI) (SI_EX_acgal[luSI]_[luLI])
   N-Acetylgalactosamine [luSI] => N-Acetylgalactosamine [luLI]

2391. Exchange of Type Iiia GlycolipidExchange of Type IiiabExchange of N-Acetylgalactosamine (LI) (LI_EX_acgal[luLI]_[fe])
   N-Acetylgalactosamine [luLI] => N-Acetylgalactosamine [fe]

2392. Exchange of N-Acetyl-L-Glutamate (Liver) (Liver_EX_acglu[bdL]_[bd])
   N-Acetylglutamic acid [bdL] => N-Acetylglutamic acid [bd]

2393. Exchange of N-Acetyl-L-Glutamate (BileDuct) (BileDuct_EX_acglu[bd]_[luSI])
   N-Acetylglutamic acid [bd] => N-Acetylglutamic acid [luSI] Closed in the default model.

2394. Exchange of N-Acetyl-L-Glutamate (SI) (SI_EX_acglu[luSI]_[luLI])
   N-Acetylglutamic acid [luSI] => N-Acetylglutamic acid [luLI]

2395. Exchange of N-Acetyl-L-Glutamate (LI) (LI_EX_acglu[luLI]_[fe])
   N-Acetylglutamic acid [luLI] => N-Acetylglutamic acid [fe]

2396. Exchange of O-Acetylcarnitine (Liver) (Liver_EX_acrn[bdL]_[bd])
   L-Acetylcarnitine [bdL] => L-Acetylcarnitine [bd]

2397. Exchange of O-Acetylcarnitine (BileDuct) (BileDuct_EX_acrn[bd]_[luSI])
   L-Acetylcarnitine [bd] => L-Acetylcarnitine [luSI] Closed in the default model.

2398. Exchange of O-Acetylcarnitine (SI) (SI_EX_acrn[luSI]_[luLI])
   L-Acetylcarnitine [luSI] => L-Acetylcarnitine [luLI]

2399. Exchange of O-Acetylcarnitine (LI) (LI_EX_acrn[luLI]_[fe])
   L-Acetylcarnitine [luLI] => L-Acetylcarnitine [fe]

2400. Exchange of 1-Alkyl 2-Lysoglycerol 3-Phosphocholine (Liver) (Liver_EX_ak2lgchol_hs[bdL]_[bd])
   LysoPC(O-18:0) [bdL] => LysoPC(O-18:0) [bd]

2401. Exchange of 1-Alkyl 2-Lysoglycerol 3-Phosphocholine (BileDuct) (BileDuct_EX_ak2lgchol_hs[bd]_[luSI])
   LysoPC(O-18:0) [bd] => LysoPC(O-18:0) [luSI] Closed in the default model.

2402. Exchange of 1-Alkyl 2-Lysoglycerol 3-Phosphocholine (SI) (SI_EX_ak2lgchol_hs[luSI]_[luLI])
   LysoPC(O-18:0) [luSI] => LysoPC(O-18:0) [luLI]

2403. Exchange of 1-Alkyl 2-Lysoglycerol 3-Phosphocholine (LI) (LI_EX_ak2lgchol_hs[luLI]_[fe])
   LysoPC(O-18:0) [luLI] => LysoPC(O-18:0) [fe]

2404. Exchange of Allantoin (Liver) (Liver_EX_alltn[bdL]_[bd])
   Allantoin [bdL] => Allantoin [bd]

2405. Exchange of Allantoin (BileDuct) (BileDuct_EX_alltn[bd]_[luSI])
   Allantoin [bd] => Allantoin [luSI] Closed in the default model.

2406. Exchange of Allantoin (SI) (SI_EX_alltn[luSI]_[luLI])
   Allantoin [luSI] => Allantoin [luLI]

2407. Exchange of Allantoin (LI) (LI_EX_alltn[luLI]_[fe])
   Allantoin [luLI] => Allantoin [fe]

2408. Exchange of S-Adenosyl-L-MethionineExchange of S-Adenosylmethioninamine (Liver) (Liver_EX_amet[bdL]_[bd])
   S-Adenosylmethionine [bdL] => S-Adenosylmethionine [bd]

2409. Exchange of S-Adenosyl-L-MethionineExchange of S-Adenosylmethioninamine (BileDuct) (BileDuct_EX_amet[bd]_[luSI])
   S-Adenosylmethionine [bd] => S-Adenosylmethionine [luSI] Closed in the default model.

2410. Exchange of S-Adenosyl-L-MethionineExchange of S-Adenosylmethioninamine (SI) (SI_EX_amet[luSI]_[luLI])
   S-Adenosylmethionine [luSI] => S-Adenosylmethionine [luLI]

2411. Exchange of S-Adenosyl-L-MethionineExchange of S-Adenosylmethioninamine (LI) (LI_EX_amet[luLI]_[fe])
   S-Adenosylmethionine [luLI] => S-Adenosylmethionine [fe]

2412. Exchange of ArachidateExchange of Nc20:4Exchange of Arachidyl Coenzyme AExchange of O-Arachidonoyl Ethanolamine (Liver) (Liver_EX_arach[bdL]_[bd])
   Arachidic acid [bdL] => Arachidic acid [bd]

2413. Exchange of ArachidateExchange of Nc20:4Exchange of Arachidyl Coenzyme AExchange of O-Arachidonoyl Ethanolamine (Gall) (Gall_EX_arach[bdG]_[bd])
   Arachidic acid [bdG] <=> Arachidic acid [bd]

2414. Exchange of ArachidateExchange of Nc20:4Exchange of Arachidyl Coenzyme AExchange of O-Arachidonoyl Ethanolamine (BileDuct) (BileDuct_EX_arach[bd]_[luSI])
   Arachidic acid [bd] => Arachidic acid [luSI] Closed in the default model.

2415. Exchange of ArachidateExchange of Nc20:4Exchange of Arachidyl Coenzyme AExchange of O-Arachidonoyl Ethanolamine (SI) (SI_EX_arach[luSI]_[luLI])
   Arachidic acid [luSI] => Arachidic acid [luLI]

2416. Exchange of ArachidateExchange of Nc20:4Exchange of Arachidyl Coenzyme AExchange of O-Arachidonoyl Ethanolamine (LI) (LI_EX_arach[luLI]_[fe])
   Arachidic acid [luLI] => Arachidic acid [fe]

2417. Exchange of Nc20:4 (Liver) (Liver_EX_arachd[bdL]_[bd])
   Arachidonic acid [bdL] => Arachidonic acid [bd]

2418. Exchange of Nc20:4 (Gall) (Gall_EX_arachd[bdG]_[bd])
   Arachidonic acid [bdG] <=> Arachidonic acid [bd]

2419. Exchange of Nc20:4 (BileDuct) (BileDuct_EX_arachd[bd]_[luSI])
   Arachidonic acid [bd] => Arachidonic acid [luSI] Closed in the default model.

2420. Exchange of Nc20:4 (SI) (SI_EX_arachd[luSI]_[luLI])
   Arachidonic acid [luSI] => Arachidonic acid [luLI]

2421. Exchange of Nc20:4 (LI) (LI_EX_arachd[luLI]_[fe])
   Arachidonic acid [luLI] => Arachidonic acid [fe]

2422. Exchange of Bilirubin Beta-Diglucuronide (Liver) (Liver_EX_bildglcur[bdL]_[bd])
   Bilirubin diglucuronide [bdL] => Bilirubin diglucuronide [bd]

2423. Exchange of Bilirubin Beta-Diglucuronide (Gall) (Gall_EX_bildglcur[bdG]_[bd])
   Bilirubin diglucuronide [bdG] <=> Bilirubin diglucuronide [bd]

2424. Exchange of Bilirubin Beta-Diglucuronide (BileDuct) (BileDuct_EX_bildglcur[bd]_[luSI])
   Bilirubin diglucuronide [bd] => Bilirubin diglucuronide [luSI] Closed in the default model.

2425. Exchange of Bilirubin Beta-Diglucuronide (SI) (SI_EX_bildglcur[luSI]_[luLI])
   Bilirubin diglucuronide [luSI] => Bilirubin diglucuronide [luLI]

2426. Exchange of Bilirubin Beta-Diglucuronide (LI) (LI_EX_bildglcur[luLI]_[fe])
   Bilirubin diglucuronide [luLI] => Bilirubin diglucuronide [fe]

2427. Exchange of Blirubin Mono-Glucuronide (Liver) (Liver_EX_bilglcur[bdL]_[bd])
   Mono(Glucosyluronic Acid)Bilirubin [bdL] => Mono(Glucosyluronic Acid)Bilirubin [bd]

2428. Exchange of Blirubin Mono-Glucuronide (Gall) (Gall_EX_bilglcur[bdG]_[bd])
   Mono(Glucosyluronic Acid)Bilirubin [bdG] <=> Mono(Glucosyluronic Acid)Bilirubin [bd]

2429. Exchange of Blirubin Mono-Glucuronide (BileDuct) (BileDuct_EX_bilglcur[bd]_[luSI])
   Mono(Glucosyluronic Acid)Bilirubin [bd] => Mono(Glucosyluronic Acid)Bilirubin [luSI] Closed in the default model.

2430. Exchange of Blirubin Mono-Glucuronide (SI) (SI_EX_bilglcur[luSI]_[luLI])
   Mono(Glucosyluronic Acid)Bilirubin [luSI] => Mono(Glucosyluronic Acid)Bilirubin [luLI]

2431. Exchange of Blirubin Mono-Glucuronide (LI) (LI_EX_bilglcur[luLI]_[fe])
   Mono(Glucosyluronic Acid)Bilirubin [luLI] => Mono(Glucosyluronic Acid)Bilirubin [fe]

2432. Exchange of Bilirubin (Liver) (Liver_EX_bilirub[bdL]_[bd])
   Bilirubin [bdL] => Bilirubin [bd]

2433. Exchange of Bilirubin (BileDuct) (BileDuct_EX_bilirub[bd]_[luSI])
   Bilirubin [bd] => Bilirubin [luSI] Closed in the default model.

2434. Exchange of Bilirubin (SI) (SI_EX_bilirub[luSI]_[luLI])
   Bilirubin [luSI] => Bilirubin [luLI]

2435. Exchange of Bilirubin (LI) (LI_EX_bilirub[luLI]_[fe])
   Bilirubin [luLI] => Bilirubin [fe]

2436. Exchange of Butyrate (N-C4:0) (Liver) (Liver_EX_but[bdL]_[bd])
   Butyric acid [bdL] => Butyric acid [bd]

2437. Exchange of Butyrate (N-C4:0) (BileDuct) (BileDuct_EX_but[bd]_[luSI])
   Butyric acid [bd] => Butyric acid [luSI] Closed in the default model.

2438. Exchange of Butyrate (N-C4:0) (SI) (SI_EX_but[luSI]_[luLI])
   Butyric acid [luSI] => Butyric acid [luLI]

2439. Exchange of Butyrate (N-C4:0) (LI) (LI_EX_but[luLI]_[fe])
   Butyric acid [luLI] => Butyric acid [fe]

2440. Benzoic Acid Exchange (Liver) (Liver_EX_bz[bdL]_[bd])
   Benzoic acid [bdL] => Benzoic acid [bd]

2441. Benzoic Acid Exchange (BileDuct) (BileDuct_EX_bz[bd]_[luSI])
   Benzoic acid [bd] => Benzoic acid [luSI] Closed in the default model.

2442. Benzoic Acid Exchange (SI) (SI_EX_bz[luSI]_[luLI])
   Benzoic acid [luSI] => Benzoic acid [luLI]

2443. Benzoic Acid Exchange (LI) (LI_EX_bz[luLI]_[fe])
   Benzoic acid [luLI] => Benzoic acid [fe]

2444. Exchange of Decanoyl Carnitine (Liver) (Liver_EX_c10crn[bdL]_[bd])
   Decanoylcarnitine [bdL] => Decanoylcarnitine [bd]

2445. Exchange of Decanoyl Carnitine (BileDuct) (BileDuct_EX_c10crn[bd]_[luSI])
   Decanoylcarnitine [bd] => Decanoylcarnitine [luSI] Closed in the default model.

2446. Exchange of Decanoyl Carnitine (SI) (SI_EX_c10crn[luSI]_[luLI])
   Decanoylcarnitine [luSI] => Decanoylcarnitine [luLI]

2447. Exchange of Decanoyl Carnitine (LI) (LI_EX_c10crn[luLI]_[fe])
   Decanoylcarnitine [luLI] => Decanoylcarnitine [fe]

2448. Exchange of Sebacoyl Carnitine (Liver) (Liver_EX_c10dc[bdL]_[bd])
   Sebacoyl Carnitine [bdL] => Sebacoyl Carnitine [bd]

2449. Exchange of Sebacoyl Carnitine (BileDuct) (BileDuct_EX_c10dc[bd]_[luSI])
   Sebacoyl Carnitine [bd] => Sebacoyl Carnitine [luSI] Closed in the default model.

2450. Exchange of Sebacoyl Carnitine (SI) (SI_EX_c10dc[luSI]_[luLI])
   Sebacoyl Carnitine [luSI] => Sebacoyl Carnitine [luLI]

2451. Exchange of Sebacoyl Carnitine (LI) (LI_EX_c10dc[luLI]_[fe])
   Sebacoyl Carnitine [luLI] => Sebacoyl Carnitine [fe]

2452. Exchange of Dodecanedioyl Carnitine (Liver) (Liver_EX_c12dc[bdL]_[bd])
   Dodecanedioyl Carnitine [bdL] => Dodecanedioyl Carnitine [bd]

2453. Exchange of Dodecanedioyl Carnitine (BileDuct) (BileDuct_EX_c12dc[bd]_[luSI])
   Dodecanedioyl Carnitine [bd] => Dodecanedioyl Carnitine [luSI] Closed in the default model.

2454. Exchange of Dodecanedioyl Carnitine (SI) (SI_EX_c12dc[luSI]_[luLI])
   Dodecanedioyl Carnitine [luSI] => Dodecanedioyl Carnitine [luLI]

2455. Exchange of Dodecanedioyl Carnitine (LI) (LI_EX_c12dc[luLI]_[fe])
   Dodecanedioyl Carnitine [luLI] => Dodecanedioyl Carnitine [fe]

2456. Exchange of Hexadecanedioic Acid Mono-L-Carnitine Ester (Liver) (Liver_EX_c16dc[bdL]_[bd])
   Hexadecanedioic Acid Mono-L-Carnitine Ester [bdL] => Hexadecanedioic Acid Mono-L-Carnitine Ester [bd]

2457. Exchange of Hexadecanedioic Acid Mono-L-Carnitine Ester (BileDuct) (BileDuct_EX_c16dc[bd]_[luSI])
   Hexadecanedioic Acid Mono-L-Carnitine Ester [bd] => Hexadecanedioic Acid Mono-L-Carnitine Ester [luSI] Closed in the default model.

2458. Exchange of Hexadecanedioic Acid Mono-L-Carnitine Ester (SI) (SI_EX_c16dc[luSI]_[luLI])
   Hexadecanedioic Acid Mono-L-Carnitine Ester [luSI] => Hexadecanedioic Acid Mono-L-Carnitine Ester [luLI]

2459. Exchange of Hexadecanedioic Acid Mono-L-Carnitine Ester (LI) (LI_EX_c16dc[luLI]_[fe])
   Hexadecanedioic Acid Mono-L-Carnitine Ester [luLI] => Hexadecanedioic Acid Mono-L-Carnitine Ester [fe]

2460. Exchange of Malonyl Carnitine (Liver) (Liver_EX_c3dc[bdL]_[bd])
   Malonyl Carnitine [bdL] => Malonyl Carnitine [bd]

2461. Exchange of Malonyl Carnitine (BileDuct) (BileDuct_EX_c3dc[bd]_[luSI])
   Malonyl Carnitine [bd] => Malonyl Carnitine [luSI] Closed in the default model.

2462. Exchange of Malonyl Carnitine (SI) (SI_EX_c3dc[luSI]_[luLI])
   Malonyl Carnitine [luSI] => Malonyl Carnitine [luLI]

2463. Exchange of Malonyl Carnitine (LI) (LI_EX_c3dc[luLI]_[fe])
   Malonyl Carnitine [luLI] => Malonyl Carnitine [fe]

2464. Exchange of Butyryl Carnitine (Liver) (Liver_EX_c4crn[bdL]_[bd])
   Butyrylcarnitine [bdL] => Butyrylcarnitine [bd]

2465. Exchange of Butyryl Carnitine (BileDuct) (BileDuct_EX_c4crn[bd]_[luSI])
   Butyrylcarnitine [bd] => Butyrylcarnitine [luSI] Closed in the default model.

2466. Exchange of Butyryl Carnitine (SI) (SI_EX_c4crn[luSI]_[luLI])
   Butyrylcarnitine [luSI] => Butyrylcarnitine [luLI]

2467. Exchange of Butyryl Carnitine (LI) (LI_EX_c4crn[luLI]_[fe])
   Butyrylcarnitine [luLI] => Butyrylcarnitine [fe]